Pathway: Fatty acid metabolism - Cellulomonas shaoxiangyii
KEGG pathway celz01212
Organism: Cellulomonas shaoxiangyii (Prokaryotes > Bacteria > Actinomycetota > Cellulomonas)
Projected from a reference pathway through KEGG orthologs, so not all of it need apply to this organism.
Class: Pathway map

## Fatty acid biosynthesis, elongation (module M00083, complete in this genome)
(1) Acetyl-[acyl-carrier protein] + Malonyl-[acyl-carrier protein] => Acetoacetyl-[acp]. Acetyl-[acyl-carrier protein] + Malonyl-[acyl-carrier protein] <=> Acetoacetyl-[acp] + CO2 + Acyl-carrier protein (R04355, EC 2.3.1.179). Catalysed by 3-oxoacyl-[acyl-carrier-protein] synthase II: E5225_00695, E5225_00730, E5225_00745, E5225_00750, E5225_00755, fabF (E5225_07035).
(2) Acetoacetyl-[acp] => (3R)-3-Hydroxybutanoyl-[acyl-carrier protein]. (3R)-3-Hydroxybutanoyl-[acyl-carrier protein] + NADP+ <=> Acetoacetyl-[acp] + NADPH + H+ (R04533, EC 1.1.1.100). Catalysed by 3-oxoacyl-[acyl-carrier protein] reductase: fabG (E5225_00500), fabG (E5225_00680), E5225_01675, E5225_02785.
(3) (3R)-3-Hydroxybutanoyl-[acyl-carrier protein] => But-2-enoyl-[acyl-carrier protein]. (3R)-3-Hydroxybutanoyl-[acyl-carrier protein] <=> But-2-enoyl-[acyl-carrier protein] + H2O (R04428, EC 4.2.1.59). Catalysed by 3-hydroxyacyl-[acyl-carrier-protein] dehydratase: E5225_00685.
(4) But-2-enoyl-[acyl-carrier protein] => Butyryl-[acp]. Butyryl-[acp] + NADP+ <=> But-2-enoyl-[acyl-carrier protein] + NADPH + H+ (R04430, EC 1.3.1.104). Catalysed by enoyl-[acyl-carrier protein] reductase III: E5225_00720.
(5) Butyryl-[acp] + Malonyl-[acyl-carrier protein] => 3-Oxohexanoyl-[acp]. Butyryl-[acp] + Malonyl-[acyl-carrier protein] <=> 3-Oxohexanoyl-[acp] + CO2 + Acyl-carrier protein (R04952, EC 2.3.1.179). Catalysed by 3-oxoacyl-[acyl-carrier-protein] synthase II: E5225_00695, E5225_00730, E5225_00745, E5225_00750, E5225_00755, fabF.
(6) 3-Oxohexanoyl-[acp] => (3R)-3-Hydroxyhexanoyl-[acyl-carrier protein]. (3R)-3-Hydroxyhexanoyl-[acyl-carrier protein] + NADP+ <=> 3-Oxohexanoyl-[acp] + NADPH + H+ (R04953, EC 1.1.1.100). Catalysed by 3-oxoacyl-[acyl-carrier protein] reductase: fabG, E5225_01675, E5225_02785.
(7) (3R)-3-Hydroxyhexanoyl-[acyl-carrier protein] => trans-Hex-2-enoyl-[acp]. (3R)-3-Hydroxyhexanoyl-[acyl-carrier protein] <=> trans-Hex-2-enoyl-[acp] + H2O (R04954, EC 4.2.1.59). Catalysed by 3-hydroxyacyl-[acyl-carrier-protein] dehydratase: E5225_00685.
(8) trans-Hex-2-enoyl-[acp] => Hexanoyl-[acp]. Hexanoyl-[acp] + NADP+ <=> trans-Hex-2-enoyl-[acp] + NADPH + H+ (R04956, EC 1.3.1.104). Catalysed by enoyl-[acyl-carrier protein] reductase III: E5225_00720.
(9) Hexanoyl-[acp] + Malonyl-[acyl-carrier protein] => 3-Oxooctanoyl-[acp]. Hexanoyl-[acp] + Malonyl-[acyl-carrier protein] <=> 3-Oxooctanoyl-[acp] + CO2 + Acyl-carrier protein (R04957, EC 2.3.1.179). Catalysed by 3-oxoacyl-[acyl-carrier-protein] synthase II: E5225_00695, E5225_00730, E5225_00745, E5225_00750, E5225_00755, fabF.
(10) 3-Oxooctanoyl-[acp] => (3R)-3-Hydroxyoctanoyl-[acyl-carrier protein]. (3R)-3-Hydroxyoctanoyl-[acyl-carrier protein] + NADP+ <=> 3-Oxooctanoyl-[acp] + NADPH + H+ (R04536, EC 1.1.1.100). Catalysed by 3-oxoacyl-[acyl-carrier protein] reductase: fabG, E5225_01675, E5225_02785.
(11) (3R)-3-Hydroxyoctanoyl-[acyl-carrier protein] => trans-Oct-2-enoyl-[acp]. (3R)-3-Hydroxyoctanoyl-[acyl-carrier protein] <=> trans-Oct-2-enoyl-[acp] + H2O (R04537, EC 4.2.1.59). Catalysed by 3-hydroxyacyl-[acyl-carrier-protein] dehydratase: E5225_00685.
(12) trans-Oct-2-enoyl-[acp] => Octanoyl-[acp]. Octanoyl-[acp] + NADP+ <=> trans-Oct-2-enoyl-[acp] + NADPH + H+ (R04959, EC 1.3.1.104). Catalysed by enoyl-[acyl-carrier protein] reductase III: E5225_00720.
(13) Octanoyl-[acp] + Malonyl-[acyl-carrier protein] => 3-Oxodecanoyl-[acp]. Octanoyl-[acp] + Malonyl-[acyl-carrier protein] <=> 3-Oxodecanoyl-[acp] + CO2 + Acyl-carrier protein (R04960, EC 2.3.1.179). Catalysed by 3-oxoacyl-[acyl-carrier-protein] synthase II: E5225_00695, E5225_00730, E5225_00745, E5225_00750, E5225_00755, fabF.
(14) 3-Oxodecanoyl-[acp] => (3R)-3-Hydroxydecanoyl-[acyl-carrier protein]. (3R)-3-Hydroxydecanoyl-[acyl-carrier protein] + NADP+ <=> 3-Oxodecanoyl-[acp] + NADPH (R04534, EC 1.1.1.100). Catalysed by 3-oxoacyl-[acyl-carrier protein] reductase: fabG, E5225_01675, E5225_02785.
(15) (3R)-3-Hydroxydecanoyl-[acyl-carrier protein] => trans-Dec-2-enoyl-[acp]. (3R)-3-Hydroxydecanoyl-[acyl-carrier protein] <=> trans-Dec-2-enoyl-[acp] + H2O (R04535, EC 4.2.1.59). Catalysed by 3-hydroxyacyl-[acyl-carrier-protein] dehydratase: E5225_00685.
(16) trans-Dec-2-enoyl-[acp] => Decanoyl-[acp]. Decanoyl-[acp] + NADP+ <=> trans-Dec-2-enoyl-[acp] + NADPH + H+ (R04962, EC 1.3.1.104). Catalysed by enoyl-[acyl-carrier protein] reductase III: E5225_00720.
(17) Decanoyl-[acp] + Malonyl-[acyl-carrier protein] => 3-Oxododecanoyl-[acp]. Decanoyl-[acp] + Malonyl-[acyl-carrier protein] <=> 3-Oxododecanoyl-[acp] + CO2 + Acyl-carrier protein (R04963, EC 2.3.1.179). Catalysed by 3-oxoacyl-[acyl-carrier-protein] synthase II: E5225_00695, E5225_00730, E5225_00745, E5225_00750, E5225_00755, fabF.
(18) 3-Oxododecanoyl-[acp] => (3R)-3-Hydroxydodecanoyl-[acyl-carrier protein]. (3R)-3-Hydroxydodecanoyl-[acyl-carrier protein] + NADP+ <=> 3-Oxododecanoyl-[acp] + NADPH + H+ (R04964, EC 1.1.1.100). Catalysed by 3-oxoacyl-[acyl-carrier protein] reductase: fabG, E5225_01675, E5225_02785.
(19) (3R)-3-Hydroxydodecanoyl-[acyl-carrier protein] => trans-Dodec-2-enoyl-[acp]. (3R)-3-Hydroxydodecanoyl-[acyl-carrier protein] <=> trans-Dodec-2-enoyl-[acp] + H2O (R04965, EC 4.2.1.59). Catalysed by 3-hydroxyacyl-[acyl-carrier-protein] dehydratase: E5225_00685.
(20) trans-Dodec-2-enoyl-[acp] => Dodecanoyl-[acyl-carrier protein]. Dodecanoyl-[acyl-carrier protein] + NADP+ <=> trans-Dodec-2-enoyl-[acp] + NADPH + H+ (R04725, EC 1.3.1.104). Catalysed by enoyl-[acyl-carrier protein] reductase III: E5225_00720.
(21) Dodecanoyl-[acyl-carrier protein] + Malonyl-[acyl-carrier protein] => 3-Oxotetradecanoyl-[acp]. Dodecanoyl-[acyl-carrier protein] + Malonyl-[acyl-carrier protein] <=> 3-Oxotetradecanoyl-[acp] + CO2 + Acyl-carrier protein (R04726, EC 2.3.1.179). Catalysed by 3-oxoacyl-[acyl-carrier-protein] synthase II: E5225_00695, E5225_00730, E5225_00745, E5225_00750, E5225_00755, fabF.
(22) 3-Oxotetradecanoyl-[acp] => (3R)-3-Hydroxytetradecanoyl-[acyl-carrier protein]. (3R)-3-Hydroxytetradecanoyl-[acyl-carrier protein] + NADP+ <=> 3-Oxotetradecanoyl-[acp] + NADPH + H+ (R04566, EC 1.1.1.100). Catalysed by 3-oxoacyl-[acyl-carrier protein] reductase: fabG, E5225_01675, E5225_02785.
(23) (3R)-3-Hydroxytetradecanoyl-[acyl-carrier protein] => trans-Tetradec-2-enoyl-[acp]. (3R)-3-Hydroxytetradecanoyl-[acyl-carrier protein] <=> trans-Tetradec-2-enoyl-[acp] + H2O (R04568, EC 4.2.1.59). Catalysed by 3-hydroxyacyl-[acyl-carrier-protein] dehydratase: E5225_00685.
(24) trans-Tetradec-2-enoyl-[acp] => Tetradecanoyl-[acp]. Tetradecanoyl-[acp] + NADP+ <=> trans-Tetradec-2-enoyl-[acp] + NADPH + H+ (R04967, EC 1.3.1.104). Catalysed by enoyl-[acyl-carrier protein] reductase III: E5225_00720.
(25) Tetradecanoyl-[acp] + Malonyl-[acyl-carrier protein] => 3-Oxohexadecanoyl-[acp]. Tetradecanoyl-[acp] + Malonyl-[acyl-carrier protein] <=> 3-Oxohexadecanoyl-[acp] + CO2 + Acyl-carrier protein (R04968, EC 2.3.1.179). Catalysed by 3-oxoacyl-[acyl-carrier-protein] synthase II: E5225_00695, E5225_00730, E5225_00745, E5225_00750, E5225_00755, fabF.
(26) 3-Oxohexadecanoyl-[acp] => (3R)-3-Hydroxypalmitoyl-[acyl-carrier protein]. (3R)-3-Hydroxypalmitoyl-[acyl-carrier protein] + NADP+ <=> 3-Oxohexadecanoyl-[acp] + NADPH + H+ (R04543, EC 1.1.1.100). Catalysed by 3-oxoacyl-[acyl-carrier protein] reductase: fabG, E5225_01675, E5225_02785.
(27) (3R)-3-Hydroxypalmitoyl-[acyl-carrier protein] => trans-Hexadec-2-enoyl-[acp]. (3R)-3-Hydroxypalmitoyl-[acyl-carrier protein] <=> trans-Hexadec-2-enoyl-[acp] + H2O (R04544, EC 4.2.1.59). Catalysed by 3-hydroxyacyl-[acyl-carrier-protein] dehydratase: E5225_00685.
(28) trans-Hexadec-2-enoyl-[acp] => Hexadecanoyl-[acp]. Hexadecanoyl-[acp] + NADP+ <=> trans-Hexadec-2-enoyl-[acp] + NADPH + H+ (R04970, EC 1.3.1.104). Catalysed by enoyl-[acyl-carrier protein] reductase III: E5225_00720.

## beta-Oxidation (module M00087, partly present)
(1) Palmitoyl-CoA => trans-Hexadec-2-enoyl-CoA. Palmitoyl-CoA + FAD <=> trans-Hexadec-2-enoyl-CoA + FADH2 (R01279, EC 1.3.3.6). Catalysed by acyl-CoA oxidase: E5225_02800.
(2) trans-Hexadec-2-enoyl-CoA <=> (S)-3-Hydroxyhexadecanoyl-CoA. Reaction R04738. No gene is listed for this step.
(3) (S)-3-Hydroxyhexadecanoyl-CoA <=> 3-Oxopalmitoyl-CoA. Reaction R04737. No gene is listed for this step.
(4) 3-Oxopalmitoyl-CoA <=> Tetradecanoyl-CoA + Acetyl-CoA. Tetradecanoyl-CoA + Acetyl-CoA <=> CoA + 3-Oxopalmitoyl-CoA (R03991, EC 2.3.1.16). Catalysed by acetyl-CoA acyltransferase: E5225_09635.
(5) Tetradecanoyl-CoA => trans-Tetradec-2-enoyl-CoA. Tetradecanoyl-CoA + FAD <=> trans-Tetradec-2-enoyl-CoA + FADH2 (R03990, EC 1.3.3.6). Catalysed by acyl-CoA oxidase: E5225_02800.
(6) trans-Tetradec-2-enoyl-CoA <=> (S)-3-Hydroxytetradecanoyl-CoA. Reaction R04740. No gene is listed for this step.
(7) (S)-3-Hydroxytetradecanoyl-CoA <=> 3-Oxotetradecanoyl-CoA. Reaction R04739. No gene is listed for this step.
(8) 3-Oxotetradecanoyl-CoA <=> Lauroyl-CoA + Acetyl-CoA. Lauroyl-CoA + Acetyl-CoA <=> CoA + 3-Oxotetradecanoyl-CoA (R03858, EC 2.3.1.16). Catalysed by acetyl-CoA acyltransferase: E5225_09635.
(9) Lauroyl-CoA => 2-trans-Dodecenoyl-CoA. Lauroyl-CoA + FAD <=> 2-trans-Dodecenoyl-CoA + FADH2 (R03857, EC 1.3.3.6). Catalysed by acyl-CoA oxidase: E5225_02800.
(10) 2-trans-Dodecenoyl-CoA <=> (S)-3-Hydroxydodecanoyl-CoA. Reaction R04170. No gene is listed for this step.
(11) (S)-3-Hydroxydodecanoyl-CoA <=> 3-Oxododecanoyl-CoA. Reaction R04741. No gene is listed for this step.
(12) 3-Oxododecanoyl-CoA <=> Decanoyl-CoA + Acetyl-CoA. Decanoyl-CoA + Acetyl-CoA <=> CoA + 3-Oxododecanoyl-CoA (R04742, EC 2.3.1.16). Catalysed by acetyl-CoA acyltransferase: E5225_09635.
(13) Decanoyl-CoA => trans-Dec-2-enoyl-CoA. Decanoyl-CoA + FAD <=> trans-Dec-2-enoyl-CoA + FADH2 (R04754, EC 1.3.3.6). Catalysed by acyl-CoA oxidase: E5225_02800.
(14) trans-Dec-2-enoyl-CoA <=> (S)-Hydroxydecanoyl-CoA. Reaction R04744. No gene is listed for this step.
(15) (S)-Hydroxydecanoyl-CoA <=> 3-Oxodecanoyl-CoA. Reaction R04743. No gene is listed for this step.
(16) 3-Oxodecanoyl-CoA <=> Octanoyl-CoA + Acetyl-CoA. Octanoyl-CoA + Acetyl-CoA <=> CoA + 3-Oxodecanoyl-CoA (R03778, EC 2.3.1.16). Catalysed by acetyl-CoA acyltransferase: E5225_09635.
(17) Octanoyl-CoA => trans-Oct-2-enoyl-CoA. Octanoyl-CoA + FAD <=> trans-Oct-2-enoyl-CoA + FADH2 (R03777, EC 1.3.3.6). Catalysed by acyl-CoA oxidase: E5225_02800.
(18) trans-Oct-2-enoyl-CoA <=> (S)-3-Hydroxyoctanoyl-CoA. Reaction R04746. No gene is listed for this step.
(19) (S)-3-Hydroxyoctanoyl-CoA <=> 3-Oxooctanoyl-CoA. Reaction R04745. No gene is listed for this step.
(20) 3-Oxooctanoyl-CoA <=> Hexanoyl-CoA + Acetyl-CoA. Hexanoyl-CoA + Acetyl-CoA <=> CoA + 3-Oxooctanoyl-CoA (R04747, EC 2.3.1.16). Catalysed by acetyl-CoA acyltransferase: E5225_09635.
(21) Hexanoyl-CoA => trans-Hex-2-enoyl-CoA. Hexanoyl-CoA + FAD <=> trans-Hex-2-enoyl-CoA + FADH2 (R04751, EC 1.3.3.6). Catalysed by acyl-CoA oxidase: E5225_02800.
(22) trans-Hex-2-enoyl-CoA <=> (S)-Hydroxyhexanoyl-CoA. Reaction R04749. No gene is listed for this step.
(23) (S)-Hydroxyhexanoyl-CoA <=> 3-Oxohexanoyl-CoA. Reaction R04748. No gene is listed for this step.
(24) 3-Oxohexanoyl-CoA <=> Butanoyl-CoA + Acetyl-CoA. Acetyl-CoA + Butanoyl-CoA <=> CoA + 3-Oxohexanoyl-CoA (R01177, EC 2.3.1.16, 2.3.1.9). Catalysed by acetyl-CoA C-acetyltransferase: E5225_02790; acetyl-CoA acyltransferase: E5225_09635.
(25) Butanoyl-CoA <=> Crotonoyl-CoA. Butanoyl-CoA + FAD <=> FADH2 + Crotonoyl-CoA (R01175, EC 1.3.3.6). Catalysed by acyl-CoA oxidase: E5225_02800.
(26) Crotonoyl-CoA <=> (S)-3-Hydroxybutanoyl-CoA. Reaction R03026. No gene is listed for this step.
(27) (S)-3-Hydroxybutanoyl-CoA <=> Acetoacetyl-CoA. Reaction R01975. No gene is listed for this step.
(28) Acetoacetyl-CoA <=> Acetyl-CoA. 2 Acetyl-CoA <=> CoA + Acetoacetyl-CoA (R00238, EC 2.3.1.16, 2.3.1.9). Catalysed by acetyl-CoA C-acetyltransferase: E5225_02790; acetyl-CoA acyltransferase: E5225_09635.

## Fatty acid biosynthesis, initiation (module M00082, partly present)
(1) Acetyl-CoA => Malonyl-CoA. ATP + Acetyl-CoA + HCO3- <=> ADP + Orthophosphate + Malonyl-CoA (R00742, EC 6.4.1.2). Catalysed by acetyl-CoA/propionyl-CoA/long-chain acyl-CoA carboxylase, biotin carboxylase, biotin carboxyl carrier protein: E5225_12870.
(2) Malonyl-CoA => Malonyl-[acyl-carrier protein]. Malonyl-CoA + Acyl-carrier protein <=> CoA + Malonyl-[acyl-carrier protein] (R01626, EC 2.3.1.39). Catalysed by [acyl-carrier-protein] S-malonyltransferase: E5225_07050, E5225_17030.
(3) From the substrate of step 1: Acetyl-CoA => Acetyl-[acyl-carrier protein]. Reaction R01624. No gene is listed for this step.
(4) Acetyl-[acyl-carrier protein] + Malonyl-[acyl-carrier protein] => Acetoacetyl-[acp]. Reaction R04355 (E5225_00695, E5225_00730, E5225_00745, E5225_00750, E5225_00755, fabF), as in step 1 of module M00083.
* Alternative to steps 3-4: Acetyl-CoA + Malonyl-[acyl-carrier protein] => Acetoacetyl-[acp]. Acetyl-CoA + Malonyl-[acyl-carrier protein] <=> Acetoacetyl-[acp] + CoA + CO2 (R10707, EC 2.3.1.180). Catalysed by 3-oxoacyl-[acyl-carrier-protein] synthase III: E5225_07045.

## Further reactions
* (6Z,9Z,12Z,15Z,18Z,21Z)-Tetracosahexaenoyl-CoA => (2E,6Z,9Z,12Z,15Z,18Z,21Z)-Tetracosaheptaenoyl-CoA. (6Z,9Z,12Z,15Z,18Z,21Z)-Tetracosahexaenoyl-CoA + Oxygen <=> (2E,6Z,9Z,12Z,15Z,18Z,21Z)-Tetracosaheptaenoyl-CoA + Hydrogen peroxide (R07934, EC 1.3.3.6). Catalysed by acyl-CoA oxidase: E5225_02800.
* (6Z,9Z,12Z,15Z,18Z)-Tetracosapentaenoyl-CoA => (2E,6Z,9Z,12Z,15Z,18Z)-Tetracosahexaenoyl-CoA. (6Z,9Z,12Z,15Z,18Z)-Tetracosapentaenoyl-CoA + Oxygen <=> (2E,6Z,9Z,12Z,15Z,18Z)-Tetracosahexaenoyl-CoA + Hydrogen peroxide (R07950, EC 1.3.3.6). Catalysed by acyl-CoA oxidase: E5225_02800.
* Hexadecanoic acid => Palmitoyl-CoA. ATP + Hexadecanoic acid + CoA <=> AMP + Palmitoyl-CoA + Diphosphate (R01280, EC 6.2.1.3). Catalysed by long-chain-fatty-acid---CoA ligase: E5225_07405, E5225_11145, E5225_12120.
* Hexadecanoyl-[acp] => 3-Oxostearoyl-[acp]. Hexadecanoyl-[acp] + Malonyl-[acyl-carrier protein] <=> 3-Oxostearoyl-[acp] + Acyl-carrier protein + CO2 (R07762, EC 2.3.1.179). Catalysed by 3-oxoacyl-[acyl-carrier-protein] synthase II: E5225_00695, E5225_00730, E5225_00745, E5225_00750, E5225_00755, fabF.
* 3-Oxostearoyl-[acp] => (3R)-3-Hydroxyoctadecanoyl-[acyl-carrier protein]. 3-Oxostearoyl-[acp] + NADPH + H+ <=> (3R)-3-Hydroxyoctadecanoyl-[acyl-carrier protein] + NADP+ (R07763, EC 1.1.1.100). Catalysed by 3-oxoacyl-[acyl-carrier protein] reductase: fabG, E5225_01675, E5225_02785.
* (3R)-3-Hydroxyoctadecanoyl-[acyl-carrier protein] => (2E)-Octadecenoyl-[acp]. (3R)-3-Hydroxyoctadecanoyl-[acyl-carrier protein] <=> (2E)-Octadecenoyl-[acp] + H2O (R07764, EC 2.3.1.-, 4.2.1.-). Catalysed by 3-hydroxyacyl-[acyl-carrier-protein] dehydratase: E5225_00685.

## Modules complete in this genome
* beta-Oxidation, acyl-CoA synthesis (M00086)
* Fatty acid biosynthesis, elongation (M00083)
